376_genome (pavan-kumar-s/community_modelling): L-phenylalanine degradation VI (Stickland reaction)
Organism: an organism or community that the file does not name
10 reactions and 3 genes.

1. L-Tryptophan:2-oxoglutarate aminotransferase (rxn00483_c0), EC 2.6.1.1, 2.6.1.57, 2.6.1.27
   2-Oxoglutarate + L-Tryptophan <-> L-Glutamate + Indolepyruvate  (cytosol)
   Genes: NODE_1_1491971_1493128
   KEGG R00684; MetaNetX MNXR104947

2. L-Phenylalanine:2-oxoglutarate aminotransferase (rxn00493_c0), EC 2.6.1.1, 2.6.1.57, 2.6.1.27
   2-Oxoglutarate + L-Phenylalanine <-> L-Glutamate + Phenylpyruvate  (cytosol)
   Genes: NODE_1_1491971_1493128 or NODE_10_140831_141982
   MetaNetX MNXR102631

3. 5-Hydroxy-L-tryptophan:2-oxoglutarate aminotransferase (rxn01947_c0), EC 2.6.1.1, 2.6.1.57, 2.6.1.27
   2-Oxoglutarate + 5-Hydroxy-L-tryptophan <-> L-Glutamate + 5-Hydroxyindolepyruvate  (cytosol)
   Genes: NODE_1_1491971_1493128
   MetaNetX MNXR107675

4. Phenyllactate:NAD+ oxidoreductase (rxn00997_c0), EC 1.1.1.110, 1.1.1.222
   NAD + PLCT <-> H+ + NADH + Phenylpyruvate  (cytosol)
   Genes: NODE_5_400115_399150
   MetaNetX MNXR106955

5. Phenyllactate:NADP+ oxidoreductase (rxn00998_c0), EC 1.1.1.110, 1.1.1.222
   NADP + PLCT <-> H+ + NADPH + Phenylpyruvate  (cytosol)
   Genes: NODE_5_400115_399150
   MetaNetX MNXR106956

6. Indolelactate:NAD+ oxidoreductase (rxn01447_c0), EC 1.1.1.110, 1.1.1.222
   NAD + Indolelactate <-> H+ + NADH + Indolepyruvate  (cytosol)
   Genes: NODE_5_400115_399150
   KEGG R01971; MetaNetX MNXR107253

7. 4-hydroxyphenyllactate:NAD+ oxidoreductase (rxn02392_c0), EC 1.1.1.110, 1.1.1.222
   NAD + HPL <-> H+ + NADH + p-hydroxyphenylpyruvate  (cytosol)
   Genes: NODE_5_400115_399150
   KEGG R03336; MetaNetX MNXR94842

8. (R)-3-(4-hydroxyphenyl)lactate:NAD+ 2-oxidoreductase (rxn02393_c0), EC 1.1.1.110, 1.1.1.222
   NAD + (R)-3-(4-Hydroxyphenyl)lactate <-> H+ + NADH + p-hydroxyphenylpyruvate  (cytosol)
   Genes: NODE_5_400115_399150
   KEGG R03337; MetaNetX MNXR108103

9. 4-Hydroxyphenyllactate:NADP+ oxidoreductase (rxn02394_c0), EC 1.1.1.110, 1.1.1.222
   NADP + HPL <-> H+ + NADPH + p-hydroxyphenylpyruvate  (cytosol)
   Genes: NODE_5_400115_399150
   KEGG R03338; MetaNetX MNXR108104

10. (R)-3-(4-hydroxyphenyl)lactate:NADP+ 2-oxidoreductase (rxn02395_c0), EC 1.1.1.110, 1.1.1.222
   NADP + (R)-3-(4-Hydroxyphenyl)lactate <-> H+ + NADPH + p-hydroxyphenylpyruvate  (cytosol)
   Genes: NODE_5_400115_399150
   KEGG R03339; MetaNetX MNXR108105

Genes: NODE_1_1491971_1493128, NODE_10_140831_141982, NODE_5_400115_399150